Gut microbiome atlas model msp_0042: Glutathione metabolism
Organism: Coprococcus eutactus 2 (metagenomic species pangenome msp_0042)
6 reactions.
The model file names no subsystems; reactions are grouped by the subsystem or pathway that their identifiers have in BiGG, VMH, KEGG or MetaCyc, so a group may be only a fragment of its pathway.

reaction | equation | compartment | EC | gene rule | PMID
Isocitrate:NADP+ oxidoreductase (decarboxylating) | NADP + Isocitrate -> NADPH + CO2 + 2-Oxoglutarate | cytosol | 1.1.1.42 | - | -
glutathione hydralase (periplasmic) | H2O + GSH <-> L-Glutamate + Cys-Gly | cytosol | 2.3.2.2, 3.4.11.4 | - | -
membrane alanyl aminopeptidase | H2O + Cys-Gly <-> Glycine + L-Cysteine | cytosol | 3.4.11.2, 3.4.11.1, 3.4.11.23, 3.4.13.3 | - | -
S-adenosylmethioninamine:cadaverine 3-aminopropyltransferase | S-Adenosylmethioninamine + Cadaverine -> H+ + 5-Methylthioadenosine + Aminopropylcadaverine | cytosol | 2.5.1.16 | - | -
2'-deoxyribonucleoside-diphosphate:tryparedoxin-disulfide | H2O + 2'-Deoxyribonucleoside diphosphate + Tryparedoxin disulfide -> 2 H+ + Ribonucleoside diphosphate + Tryparedoxin | cytosol | 1.17.4.1 | - | -
2'-deoxyribonucleoside-diphosphate:trypanothione-disulfide | TSH + Ribonucleoside diphosphate -> H2O + TSST + 2'-Deoxyribonucleoside diphosphate | cytosol | 1.17.4.1 | - | -